A KEGG organism pathway
Organism: Escherichia coli O145:H28 RM13514 (EHEC) (Prokaryotes > Bacteria > Enterobacteria > Escherichia)
Derived from the reference map by orthology, which does not show that the pathway is active here.

## Interactions and regulation (reference wiring, genes placed by orthology)
qseC activates qseB, kdpE and yfhA by phosphorylation.
yfhA indirectly activates stx2B and tccP.
yfhA indirectly represses expression of ECRM13514_0484 [fusK] and ECRM13514_0483 [fusR].
kdpE induces expression of ECRM13514_4720 [ler].
ECRM13514_4720 [ler] indirectly activates yfhA and stx2A.
qseB induces expression of flhD and flhC.
qseB represses expression of ECRM13514_0484 [fusK] and ECRM13514_0483 [fusR].
yfhK activates yfhA by phosphorylation.
luxS is linked to R-THMF (relation type not given).
R-THMF is linked to lsrR (relation type not given).
lsrR represses expression of ECRM13514_1878 [lsrA], lsrB, lsrC, lsrD, lsrF, lsrG, lsrK and lsrR.
ECRM13514_0484 [fusK] activates ECRM13514_0483 [fusR] by phosphorylation.
ECRM13514_0483 [fusR] represses expression of ECRM13514_4720 [ler].
sdiA induces expression of gadB/gadA and xasA.
crp induces expression of yjbK.

## Genes
luxS (ECRM13514_3531): S-ribosylhomocysteine lyase / Autoinducer-2 production protein LuxS [K07173; EC 4.4.1.21]
hfq (ECRM13514_5436): RNA-binding protein Hfq [K03666]
trpE (ECRM13514_1682): Anthranilate synthase, aminase component [K01657; EC 4.1.3.27]
aroG (ECRM13514_0778): 2-keto-3-deoxy-D-arabino-heptulosonate-7-phosphate synthase I alpha [K01626; EC 2.5.1.54]
aroH (ECRM13514_2201): 2-keto-3-deoxy-D-arabino-heptulosonate-7-phosphate synthase I alpha [K01626; EC 2.5.1.54]
aroF (ECRM13514_3427): 2-keto-3-deoxy-D-arabino-heptulosonate-7-phosphate synthase I alpha [K01626; EC 2.5.1.54]
qseC (ECRM13514_3927): Sensory histidine kinase QseC [K07645; EC 2.7.13.3]
qseB (ECRM13514_3926): Two-component system response regulator QseB [K07666]
yfhK (ECRM13514_3383): Putative sensor-like histidine kinase YfhK [K07711; EC 2.7.13.3]
yfhA (ECRM13514_3381): Putative sensory histidine kinase YfhA [K07715]
flhD (ECRM13514_2402): Flagellar transcriptional activator FlhD [K02403]
flhC (ECRM13514_2401): Flagellar transcriptional activator FlhC [K02402]
stx2A (ECRM13514_3145): Shiga-like toxin II subunit A precursor [K11006]
stx2B (ECRM13514_3144): Shiga-like toxin II subunit B precursor [K11007]
tccP (ECRM13514_1145): T3SS secreted effector TccP [K12789]
kdpE (ECRM13514_0712): DNA-binding response regulator KdpE [K07667]
ECRM13514_0484: Sensor histidine protein kinase UhpB, glucose-6-phosphate specific [K20263; EC 2.7.13.3]
ECRM13514_0483: Transcriptional regulatory protein UhpA [K20264]
ECRM13514_4720: hypothetical protein [K20552]
sdiA (ECRM13514_2475): N-3-oxohexanoyl-L-homoserine lactone quorum-sensing transcriptional activator SdiA [K07782]
gadB (ECRM13514_1901): Glutamate decarboxylase [K01580; EC 4.1.1.15]
gadA (ECRM13514_4505): Glutamate decarboxylase [K01580; EC 4.1.1.15]
xasA (ECRM13514_1902): putative glutamate/gamma-aminobutyrate antiporter [K20265]
lsrB (ECRM13514_1875): Autoinducer 2 (AI-2) ABC transport system, periplasmic AI-2 binding protein LsrB [K10555]
lsrC (ECRM13514_1877): Autoinducer 2 (AI-2) ABC transport system, membrane channel protein LsrC [K10556]
lsrD (ECRM13514_1876): Autoinducer 2 (AI-2) ABC transport system, membrane channel protein LsrD [K10557]
ECRM13514_1878: Autoinducer 2 (AI-2) ABC transport system, fused AI2 transporter subunits and ATP-binding component [K10558]
lsrK (ECRM13514_1880): Autoinducer 2 (AI-2) kinase LsrK [K11216; EC 2.7.1.189]
lsrR (ECRM13514_1879): LsrR, transcriptional repressor of lsr operon [K11531]
lsrF (ECRM13514_1874): Autoinducer 2 (AI-2) aldolase LsrF [K08321; EC 2.3.1.245]
lsrG (ECRM13514_1873): Autoinducer 2 (AI-2) modifying protein LsrG [K11530; EC 5.3.1.32]
ECRM13514_1959: ABC transporter, periplasmic binding protein [K02055]
ECRM13514_1956: ABC transporter permease component [K02053]
ECRM13514_1957: ABC transporter permease component [K02054]
ECRM13514_1958: Transport ATP-binding protein [K02052]
livK (ECRM13514_4409): High-affinity leucine-specific transport system, periplasmic binding protein LivK [K01999]
livJ (ECRM13514_4414): Branched-chain amino acid ABC transporter, amino acid-binding protein [K01999]
livH (ECRM13514_4408): High-affinity branched-chain amino acid transport system permease protein LivH [K01997]
livM (ECRM13514_4407): Branched-chain amino acid transport system permease protein LivM [K01998]
livG (ECRM13514_4406): Branched-chain amino acid transport ATP-binding protein LivG [K01995]
livF (ECRM13514_4405): Branched-chain amino acid transport ATP-binding protein LivF [K01996]
rcsA (ECRM13514_2508): Colanic acid capsular biosynthesis activation accesory protein RcsA, co-regulator with RcsB [K07781]
yciR (ECRM13514_1705): RNase II stability modulator [K14051; EC 3.1.4.52]
fadD (ECRM13514_2308): Long-chain-fatty-acid--CoA ligase [K01897; EC 6.2.1.3]
crp (ECRM13514_4306): Cyclic AMP receptor protein [K10914]
yjbK (ECRM13514_5181): Zinc uptake regulation protein ZUR [K09823]
ribA (ECRM13514_1696): GTP cyclohydrolase II [K01497; EC 3.5.4.25]
ribD (ECRM13514_0431): Diaminohydroxyphosphoribosylaminopyrimidine deaminase / 5-amino-6-(5-phosphoribosylamino)uracil reductase [K11752; EC 3.5.4.26, 1.1.1.193]
ECRM13514_1953: Putative inner membrane protein [K09936]
cmeC (ECRM13514_1712): RND efflux system, outer membrane lipoprotein CmeC [K18139]
yohG (ECRM13514_2901): RND efflux system, outer membrane lipoprotein, NodT family [K18139]
oppA (ECRM13514_1610): Oligopeptide ABC transporter, periplasmic oligopeptide-binding protein OppA [K15580]
mppA (ECRM13514_1759): Periplasmic Murein Peptide-Binding Protein MppA [K15580]
oppB (ECRM13514_1611): Oligopeptide transport system permease protein OppB [K15581]
oppC (ECRM13514_1612): Oligopeptide transport system permease protein OppC [K15582]
oppD (ECRM13514_1613): Oligopeptide transport ATP-binding protein OppD [K15583]
oppF (ECRM13514_1614): Oligopeptide transport ATP-binding protein OppF [K10823]
Dipeptide-binding ABC transporter (ECRM13514_1907): Putative hemin-binding lipoprotein [K02035]
oppA_2 (ECRM13514_3921): Oligopeptide ABC transporter, periplasmic oligopeptide-binding protein OppA [K02035]
dppB (ECRM13514_1908): Dipeptide transport system permease protein DppB ; putative hemin permease [K02033]
dppC (ECRM13514_1909): Dipeptide transport system permease protein DppC ; Putative hemine transporter ATP-binding subunit [K02034]
dppD (ECRM13514_1910): Dipeptide transport system permease protein DppD ; Putative hemine transporter ATP-binding subunit [K02031]
dppF (ECRM13514_1911): Dipeptide transport ATP-binding protein DppF [K02032]
yidC (ECRM13514_4771): Inner membrane protein translocase component YidC, long form [K03217]
secE (ECRM13514_5101): Preprotein translocase subunit SecE [K03073]
secG (ECRM13514_4134): Preprotein translocase subunit SecG [K03075]
secY (ECRM13514_4262): Preprotein translocase secY subunit [K03076]
yajC (ECRM13514_0438): Preprotein translocase subunit YajC [K03210]
secA (ECRM13514_0102): Protein export cytoplasm protein SecA ATPase RNA helicase [K03070; EC 7.4.2.8]
ftsY (ECRM13514_4418): Signal recognition particle receptor protein FtsY (alpha subunit) [K03110]
secB (ECRM13514_4601): Protein export cytoplasm chaperone protein (SecB, maintains protein to be exported in unfolded state) [K03071]
ffh (ECRM13514_3436): Signal recognition particle, subunit Ffh SRP54 [K03106; EC 3.6.5.4]

The pathway described above: Quorum sensing - Escherichia coli O145:H28 RM13514 (EHEC)
KEGG pathway ecoo02024
Class: Cellular Processes > Cellular community - prokaryotes

Quorum sensing (QS) is a regulatory system that allows bacteria to share information about cell density and adjust gene expression accordingly. All QS bacteria produce and release chemical signal molecules called autoinducers (AIs) that increase in concentration as a function of cell density. The most commonly studied AIs belong to one of the following three categories: acylated homoserine lactones, also referred to as AI-1, used by Gram-negative bacteria; peptide signals, used by Gram-positive bacteria; and AI-2, used by both Gram-negative and Gram-positive bacteria. QS can be divided into at least 4 steps: production of AIs by the bacterial cell; release of AIs, either actively or passively, into the surrounding environment; recognition of AIs by specific receptors; and leading to changes in gene regulation once they exceed a threshold concentration. The processes controlled by QS include virulence, competence, conjugation, antibiotic production, motility, sporulation, and biofilm formation.
